Histidine metabolism in Streptomyces leeuwenhoekii
Subsystem of 1437453.6 (emmamglass/ProbioticsAndWomensHealth), a genome-scale metabolic model of Streptomyces leeuwenhoekii. It holds 19 reactions and 38 genes.
The model file names no subsystems; reactions are grouped by the subsystem or pathway that their identifiers have in BiGG, VMH, KEGG or MetaCyc, so a group may be only a fragment of its pathway.
The model names genes by KEGG entries, such as tmo:TMO_2348. These are probably homologs, not this organism's own genes.

- 4-Imidazolone-5-propanoate + H2O => N-Formimino-L-glutamate in the cytosol. 4-imidazolone-5-propanoate amidohydrolase (EC 3.5.2.7), encoded by tmo:TMO_2348 or sle:sle_42070.
- H2O + N-Formimino-L-glutamate <=> N-Formyl-L-glutamate + NH3 in the cytosol. N-Formimino-L-glutamate iminohydrolase (EC 3.5.3.13), encoded by mym:A176_005959 or mno:Mnod_1040.
- N-Formyl-L-glutamate + H2O <=> L-Glutamate + Formate in the cytosol. N-Formyl-L-glutamate amidohydrolase (EC 3.5.1.68), encoded by samb:SAM23877_6535.
- L-Glutamate + imidazole acetol-phosphate <=> L-histidinol-phosphate + 2-Oxoglutarate in the cytosol. 5-Amino-2-oxopentanoate:2-oxoglutarate aminotransferase (EC 2.6.1.9), encoded by sle:sle_50880 or fgi:OP10G_4507 or sle:sle_36490 or sle:sle_52740.
- H2O + L-histidinol-phosphate => Phosphate + L-Histidinol in the cytosol. HISTIDPHOS-RXN (EC 3.1.3.15), encoded by pary:A4V02_02875 or scw:TU94_21690.
- L-Histidinol + NAD <=> NADH + H+ + L-Histidinal in the cytosol. Histidinol dehydrogenase (EC 1.1.1.23), encoded by sle:sle_50870.
- L-Histidinal + H2O + NAD <=> NADH + 2 H+ + L-Histidine in the cytosol. Histidinal dehydrogenase (EC 1.1.1.23), encoded by sle:sle_50870.
- L-Histidine => Urocanate + NH3 in the cytosol. L-Histidine Ammonia-Lyase (Urocanate-Forming) (EC 4.3.1.3), encoded by brh:RBRH_02789 or sle:sle_61930.
- 4-Imidazolone-5-propanoate <=> H2O + Urocanate in the cytosol. 4,5-Dihydro-4-oxo-5-imidazolepropanoate hydro-lyase (EC 4.2.1.49), encoded by sle:sle_42040 or sle:sle_61910.
- 3 S-Adenosyl-L-methionine + L-Histidine <=> Hercynine + 3 S-Adenosyl-homocysteine + 3 H+ in the cytosol. S-adenosyl-L-methionine:L-histidine Nalpha-methyltransferase (EC 2.1.1.44), encoded by scl:sce7073 or sle:sle_06860 or alo:CRK56189.
- Formamide + L-Glutamate => N-Formimino-L-glutamate + H2O in the cytosol. N-Formimino-L-glutamate formiminohydrolase (EC 3.5.3.8), encoded by sle:sle_61920.
- Imidazole acetaldehyde + H2O + NAD <=> 4-Imidazoleacetate + NADH + 2 H+ in the cytosol. Imidazole acetaldehyde:NAD+ oxidoreductase (EC 1.2.1.3), encoded by sle:sle_27650 or nml:Namu_1348 or sle:sle_54100 or sma:SAVERM_2579 or sle:sle_32380 or hvo:HVO_B0371 or sle:sle_64720.
- ATP + PRPP => Phosphoribosyl-ATP + PPi + H+ in the cytosol. Phosphoribosyladenosine Triphosphate:Pyrophosphate Phosphoribosyltransferase (EC 2.4.2.17), encoded by sle:sle_56570.
- H2O + Phosphoribosyl-ATP => PPi + 2 H+ + Phosphoribosyl-AMP in the cytosol. Phosphoribosyl-Atp Pyrophosphatase (EC 3.6.1.31), encoded by scw:TU94_05945.
- Phosphoribosyl-AMP + H2O <=> phosphoribosylformiminoaicar-phosphate in the cytosol. 1-(5-phospho-D-ribosyl)-AMP 1,6-hydrolase (EC 3.5.4.19), encoded by sle:sle_50960.
- phosphoribosylformiminoaicar-phosphate <=> phosphoribulosylformimino-AICAR-phosphate in the cytosol. 1-(5-Phosphoribosyl)-5-[(5-Phosphoribosylamino)Methylideneamino]Imidazole-4-Carboxamide Ketol-Isomerase (EC 5.3.1.16), encoded by kba:A0U89_05700 or thec:FFX45_08795.
- L-Glutamine + phosphoribulosylformimino-AICAR-phosphate => L-Glutamate + H+ + D-erythro-imidazol-glycerol-phosphate + AICAR in the cytosol. GLUTAMIDOTRANS-RXN (EC 2.4.2.-, 4.1.3.-, 4.3.2.10), encoded by scw:TU94_08810 or rsy:RSUY_05230 or sle:sle_50910.
- D-erythro-imidazol-glycerol-phosphate => imidazole acetol-phosphate + H2O in the cytosol. D-erythro-1-(Imidazol-4-yl)glycerol 3-phosphate hydro-lyase (EC 4.2.1.19), encoded by scw:TU94_08835.
- 3-Methylhistamine + H2O + O2 => Methylimidazoleacetaldehyde + NH3 + H2O2 in the cytosol. N-Methylhistamine:Oxygen Oxidoreductase (Deaminating) (Copper-Containing) (EC 1.4.3.4), encoded by sle:sle_03730 or sle:sle_53560.